Phospholipid transfer protein (gene PLTP, UniProt P55058, HMDBP02549, locus 20q13.12); also called Lipid transfer protein II (part 22 of 22)

Organism: Homo sapiens

Associated metabolites
PA(i-15:0/PGD2); PA(i-15:0/PGE1); PA(i-15:0/PGE2); PA(i-15:0/PGF1alpha); PA(i-15:0/PGF2alpha); PA(i-15:0/PGJ2); PA(i-15:0/TXB2); PA(i-16:0/18:1(12Z)-2OH(9,10)); PA(i-16:0/18:1(12Z)-O(9S,10R)); PA(i-16:0/18:1(9Z)-O(12,13)); PA(i-16:0/18:2(10E,12Z)+=O(9)); PA(i-16:0/18:2(9Z,11E)+=O(13)); PA(i-16:0/18:3(10,12,15)-OH(9)); PA(i-16:0/18:3(9,11,15)-OH(13)); PA(i-16:0/20:3(5Z,11Z,14Z)-O(8,9)); PA(i-16:0/20:3(5Z,8Z,11Z)-O(14R,15S)); PA(i-16:0/20:3(5Z,8Z,14Z)-O(11S,12R)); PA(i-16:0/20:3(6,8,11)-OH(5)); PA(i-16:0/20:3(8Z,11Z,14Z)-2OH(5,6)); PA(i-16:0/20:3(8Z,11Z,14Z)-O(5,6)); PA(i-16:0/20:4(5E,8Z,12Z,14Z)-OH(11R)); PA(i-16:0/20:4(5Z,7E,11Z,14Z)-OH(9)); PA(i-16:0/20:4(5Z,8Z,10E,14Z)-OH(12S)); PA(i-16:0/20:4(5Z,8Z,11Z,13E)+=O(15)); PA(i-16:0/20:4(5Z,8Z,11Z,13E)-OH(15S)); PA(i-16:0/20:4(5Z,8Z,11Z,14Z)-OH(16R)); PA(i-16:0/20:4(5Z,8Z,11Z,14Z)-OH(17)); PA(i-16:0/20:4(5Z,8Z,11Z,14Z)-OH(18R)); PA(i-16:0/20:4(5Z,8Z,11Z,14Z)-OH(19S)); PA(i-16:0/20:4(5Z,8Z,11Z,14Z)-OH(20)); PA(i-16:0/20:4(6E,8Z,11Z,13E)-2OH(5S,15S)); PA(i-16:0/20:4(6E,8Z,11Z,14Z)+=O(5)); PA(i-16:0/20:4(6E,8Z,11Z,14Z)-OH(5S)); PA(i-16:0/20:4(6Z,8E,10E,14Z)-2OH(5S,12R)); PA(i-16:0/20:4(7E,9E,11Z,13E)-3OH(5S,6R,15S)); PA(i-16:0/20:4(8Z,11Z,14Z,17Z)-2OH(5S,6R)); PA(i-16:0/20:5(5Z,8Z,10E,14Z,17Z)-OH(12)); PA(i-16:0/20:5(5Z,8Z,11Z,14Z,16E)-OH(18)); PA(i-16:0/20:5(5Z,8Z,11Z,14Z,16E)-OH(18R)); PA(i-16:0/20:5(6E,8Z,11Z,14Z,17Z)-OH(5)); PA(i-16:0/20:5(7Z,9Z,11E,13E,17Z)-3OH(5,6,15)); PA(i-16:0/22:5(4Z,7Z,10Z,13Z,19Z)-O(16,17)); PA(i-16:0/22:6(4Z,7Z,10Z,12E,16Z,19Z)-OH(14)); PA(i-16:0/22:6(4Z,7Z,10Z,13E,15E,19Z)-OH(17)); PA(i-16:0/22:6(4Z,7Z,11E,13Z,15E,19Z)-2OH(10S,17)); PA(i-16:0/22:6(4Z,8Z,10Z,13Z,16Z,19Z)-OH(7)); PA(i-16:0/22:6(5Z,7Z,10Z,13Z,16Z,19Z)-OH(4)); PA(i-16:0/22:6(5Z,8E,10Z,13Z,15E,19Z)-2OH(7S, 17S)); PA(i-16:0/5-iso PGF2VI); PA(i-16:0/6 keto-PGF1alpha); PA(i-16:0/LTE4); PA(i-16:0/PGD1); PA(i-16:0/PGD2); PA(i-16:0/PGE1); PA(i-16:0/PGE2); PA(i-16:0/PGF1alpha); PA(i-16:0/PGF2alpha); PA(i-16:0/PGJ2); PA(i-16:0/TXB2); PA(i-17:0/18:1(12Z)-2OH(9,10)); PA(i-17:0/18:1(12Z)-O(9S,10R)); PA(i-17:0/18:1(9Z)-O(12,13)); PA(i-17:0/18:2(10E,12Z)+=O(9)); PA(i-17:0/18:2(9Z,11E)+=O(13)); PA(i-17:0/18:3(10,12,15)-OH(9)); PA(i-17:0/18:3(9,11,15)-OH(13)); PA(i-17:0/20:3(5Z,11Z,14Z)-O(8,9)); PA(i-17:0/20:3(5Z,8Z,11Z)-O(14R,15S)); PA(i-17:0/20:3(5Z,8Z,14Z)-O(11S,12R)); PA(i-17:0/20:3(6,8,11)-OH(5)); PA(i-17:0/20:3(8Z,11Z,14Z)-2OH(5,6)); PA(i-17:0/20:3(8Z,11Z,14Z)-O(5,6)); PA(i-17:0/20:4(5E,8Z,12Z,14Z)-OH(11R)); PA(i-17:0/20:4(5Z,7E,11Z,14Z)-OH(9)); PA(i-17:0/20:4(5Z,8Z,10E,14Z)-OH(12S)); PA(i-17:0/20:4(5Z,8Z,11Z,13E)+=O(15)); PA(i-17:0/20:4(5Z,8Z,11Z,13E)-OH(15S)); PA(i-17:0/20:4(5Z,8Z,11Z,14Z)-OH(16R)); PA(i-17:0/20:4(5Z,8Z,11Z,14Z)-OH(17)); PA(i-17:0/20:4(5Z,8Z,11Z,14Z)-OH(18R)); PA(i-17:0/20:4(5Z,8Z,11Z,14Z)-OH(19S)); PA(i-17:0/20:4(5Z,8Z,11Z,14Z)-OH(20)); PA(i-17:0/20:4(6E,8Z,11Z,13E)-2OH(5S,15S)); PA(i-17:0/20:4(6E,8Z,11Z,14Z)+=O(5)); PA(i-17:0/20:4(6E,8Z,11Z,14Z)-OH(5S)); PA(i-17:0/20:4(6Z,8E,10E,14Z)-2OH(5S,12R)); PA(i-17:0/20:4(7E,9E,11Z,13E)-3OH(5S,6R,15S)); PA(i-17:0/20:4(8Z,11Z,14Z,17Z)-2OH(5S,6R)); PA(i-17:0/20:5(5Z,8Z,10E,14Z,17Z)-OH(12)); PA(i-17:0/20:5(5Z,8Z,11Z,14Z,16E)-OH(18)); PA(i-17:0/20:5(5Z,8Z,11Z,14Z,16E)-OH(18R)); PA(i-17:0/20:5(6E,8Z,11Z,14Z,17Z)-OH(5)); PA(i-17:0/20:5(7Z,9Z,11E,13E,17Z)-3OH(5,6,15)); PA(i-17:0/22:5(4Z,7Z,10Z,13Z,19Z)-O(16,17)); PA(i-17:0/22:6(4Z,7Z,10Z,12E,16Z,19Z)-OH(14)); PA(i-17:0/22:6(4Z,7Z,10Z,13E,15E,19Z)-OH(17)); PA(i-17:0/22:6(4Z,7Z,11E,13Z,15E,19Z)-2OH(10S,17)); PA(i-17:0/22:6(5Z,7Z,10Z,13Z,16Z,19Z)-OH(4)); PA(i-17:0/22:6(5Z,8E,10Z,13Z,15E,19Z)-2OH(7S, 17S)); PA(i-17:0/5-iso PGF2VI); PA(i-17:0/6 keto-PGF1alpha); PA(i-17:0/LTE4); PA(i-17:0/PGD1); PA(i-17:0/PGD2); PA(i-17:0/PGE1); PA(i-17:0/PGE2); PA(i-17:0/PGF1alpha); PA(i-17:0/PGF2alpha); PA(i-17:0/PGJ2); PA(i-17:0/TXB2); PA(i-18:0/18:1(12Z)-2OH(9,10)); PA(i-18:0/18:1(12Z)-O(9S,10R)); PA(i-18:0/18:1(9Z)-O(12,13)); PA(i-18:0/18:2(10E,12Z)+=O(9)); PA(i-18:0/18:2(9Z,11E)+=O(13)); PA(i-18:0/18:3(10,12,15)-OH(9)); PA(i-18:0/18:3(9,11,15)-OH(13)); PA(i-18:0/20:3(5Z,11Z,14Z)-O(8,9)); PA(i-18:0/20:3(5Z,8Z,11Z)-O(14R,15S)); PA(i-18:0/20:3(5Z,8Z,14Z)-O(11S,12R)); PA(i-18:0/20:3(6,8,11)-OH(5)); PA(i-18:0/20:3(8Z,11Z,14Z)-2OH(5,6)); PA(i-18:0/20:3(8Z,11Z,14Z)-O(5,6)); PA(i-18:0/20:4(5E,8Z,12Z,14Z)-OH(11R)); PA(i-18:0/20:4(5Z,7E,11Z,14Z)-OH(9)); PA(i-18:0/20:4(5Z,8Z,10E,14Z)-OH(12S)); PA(i-18:0/20:4(5Z,8Z,11Z,13E)+=O(15)); PA(i-18:0/20:4(5Z,8Z,11Z,13E)-OH(15S)); PA(i-18:0/20:4(5Z,8Z,11Z,14Z)-OH(16R)); PA(i-18:0/20:4(5Z,8Z,11Z,14Z)-OH(17)); PA(i-18:0/20:4(5Z,8Z,11Z,14Z)-OH(18R)); PA(i-18:0/20:4(5Z,8Z,11Z,14Z)-OH(19S)); PA(i-18:0/20:4(5Z,8Z,11Z,14Z)-OH(20)); PA(i-18:0/20:4(6E,8Z,11Z,13E)-2OH(5S,15S)); PA(i-18:0/20:4(6E,8Z,11Z,14Z)+=O(5)); PA(i-18:0/20:4(6E,8Z,11Z,14Z)-OH(5S)); PA(i-18:0/20:4(6Z,8E,10E,14Z)-2OH(5S,12R)); PA(i-18:0/20:4(7E,9E,11Z,13E)-3OH(5S,6R,15S)); PA(i-18:0/20:4(8Z,11Z,14Z,17Z)-2OH(5S,6R)); PA(i-18:0/20:5(5Z,8Z,10E,14Z,17Z)-OH(12)); PA(i-18:0/20:5(5Z,8Z,11Z,14Z,16E)-OH(18)); PA(i-18:0/20:5(5Z,8Z,11Z,14Z,16E)-OH(18R)); PA(i-18:0/20:5(6E,8Z,11Z,14Z,17Z)-OH(5)); PA(i-18:0/20:5(7Z,9Z,11E,13E,17Z)-3OH(5,6,15)); PA(i-18:0/22:5(4Z,7Z,10Z,13Z,19Z)-O(16,17)); PA(i-18:0/22:6(4Z,7Z,10Z,12E,16Z,19Z)-OH(14)); PA(i-18:0/22:6(4Z,7Z,10Z,13E,15E,19Z)-OH(17)); PA(i-18:0/22:6(4Z,7Z,11E,13Z,15E,19Z)-2OH(10S,17)); PA(i-18:0/22:6(4Z,8Z,10Z,13Z,16Z,19Z)-OH(7)); PA(i-18:0/22:6(5Z,7Z,10Z,13Z,16Z,19Z)-OH(4)); PA(i-18:0/22:6(5Z,8E,10Z,13Z,15E,19Z)-2OH(7S, 17S)); PA(i-18:0/5-iso PGF2VI); PA(i-18:0/6 keto-PGF1alpha); PA(i-18:0/LTE4); PA(i-18:0/PGD1); PA(i-18:0/PGD2); PA(i-18:0/PGE1); PA(i-18:0/PGE2); PA(i-18:0/PGF1alpha); PA(i-18:0/PGF2alpha); PA(i-18:0/PGJ2); PA(i-18:0/TXB2); PA(i-19:0/18:1(12Z)-2OH(9,10)); PA(i-19:0/18:1(12Z)-O(9S,10R)); PA(i-19:0/18:1(9Z)-O(12,13)); PA(i-19:0/18:2(10E,12Z)+=O(9)); PA(i-19:0/18:2(9Z,11E)+=O(13)); PA(i-19:0/18:3(10,12,15)-OH(9)); PA(i-19:0/18:3(9,11,15)-OH(13)); PA(i-19:0/20:0); PA(i-19:0/20:3(5Z,11Z,14Z)-O(8,9)); PA(i-19:0/20:3(5Z,8Z,11Z)-O(14R,15S)); PA(i-19:0/20:3(5Z,8Z,14Z)-O(11S,12R)); PA(i-19:0/20:3(6,8,11)-OH(5)); PA(i-19:0/20:3(8Z,11Z,14Z)-2OH(5,6)); PA(i-19:0/20:3(8Z,11Z,14Z)-O(5,6)); PA(i-19:0/20:4(5E,8Z,12Z,14Z)-OH(11R)); PA(i-19:0/20:4(5Z,7E,11Z,14Z)-OH(9)); PA(i-19:0/20:4(5Z,8Z,10E,14Z)-OH(12S)); PA(i-19:0/20:4(5Z,8Z,11Z,13E)+=O(15)); PA(i-19:0/20:4(5Z,8Z,11Z,13E)-OH(15S)); PA(i-19:0/20:4(5Z,8Z,11Z,14Z)-OH(16R)); PA(i-19:0/20:4(5Z,8Z,11Z,14Z)-OH(17)); PA(i-19:0/20:4(5Z,8Z,11Z,14Z)-OH(18R)); PA(i-19:0/20:4(5Z,8Z,11Z,14Z)-OH(19S)); PA(i-19:0/20:4(5Z,8Z,11Z,14Z)-OH(20)); PA(i-19:0/20:4(6E,8Z,11Z,13E)-2OH(5S,15S)); PA(i-19:0/20:4(6E,8Z,11Z,14Z)+=O(5)); PA(i-19:0/20:4(6E,8Z,11Z,14Z)-OH(5S)); PA(i-19:0/20:4(6Z,8E,10E,14Z)-2OH(5S,12R)); PA(i-19:0/20:4(7E,9E,11Z,13E)-3OH(5S,6R,15S)); PA(i-19:0/20:4(8Z,11Z,14Z,17Z)-2OH(5S,6R)); PA(i-19:0/20:5(5Z,8Z,10E,14Z,17Z)-OH(12)); PA(i-19:0/20:5(5Z,8Z,11Z,14Z,16E)-OH(18)); PA(i-19:0/20:5(5Z,8Z,11Z,14Z,16E)-OH(18R)); PA(i-19:0/20:5(6E,8Z,11Z,14Z,17Z)-OH(5)); PA(i-19:0/20:5(7Z,9Z,11E,13E,17Z)-3OH(5,6,15)); PA(i-19:0/21:0); PA(i-19:0/22:0); PA(i-19:0/22:5(4Z,7Z,10Z,13Z,19Z)-O(16,17)); PA(i-19:0/22:6(4Z,7Z,10Z,12E,16Z,19Z)-OH(14)); PA(i-19:0/22:6(4Z,7Z,10Z,13E,15E,19Z)-OH(17)); PA(i-19:0/22:6(4Z,7Z,11E,13Z,15E,19Z)-2OH(10S,17)); PA(i-19:0/22:6(4Z,8Z,10Z,13Z,16Z,19Z)-OH(7)); PA(i-19:0/22:6(5Z,7Z,10Z,13Z,16Z,19Z)-OH(4)); PA(i-19:0/22:6(5Z,8E,10Z,13Z,15E,19Z)-2OH(7S, 17S)); PA(i-19:0/5-iso PGF2VI); PA(i-19:0/6 keto-PGF1alpha); PA(i-19:0/a-21:0); PA(i-19:0/a-25:0); PA(i-19:0/i-19:0); PA(i-19:0/i-20:0); PA(i-19:0/i-21:0); PA(i-19:0/i-22:0); PA(i-19:0/i-24:0); PA(i-19:0/LTE4); PA(i-19:0/PGD1); PA(i-19:0/PGD2); PA(i-19:0/PGE1); PA(i-19:0/PGE2); PA(i-19:0/PGF1alpha); PA(i-19:0/PGF2alpha); PA(i-19:0/PGJ2); PA(i-19:0/TXB2); PA(i-20:0/10:0); PA(i-20:0/12:0); PA(i-20:0/13:0); PA(i-20:0/14:0); PA(i-20:0/15:0); PA(i-20:0/16:0); PA(i-20:0/17:0); PA(i-20:0/18:0); PA(i-20:0/18:1(12Z)-2OH(9,10)); PA(i-20:0/18:1(12Z)-O(9S,10R)); PA(i-20:0/18:1(9Z)-O(12,13)); PA(i-20:0/18:2(10E,12Z)+=O(9)); PA(i-20:0/18:2(9Z,11E)+=O(13)); PA(i-20:0/18:3(10,12,15)-OH(9)); PA(i-20:0/18:3(9,11,15)-OH(13)); PA(i-20:0/19:0); PA(i-20:0/20:0); PA(i-20:0/20:3(5Z,11Z,14Z)-O(8,9)); PA(i-20:0/20:3(5Z,8Z,11Z)-O(14R,15S)); PA(i-20:0/20:3(5Z,8Z,14Z)-O(11S,12R)); PA(i-20:0/20:3(6,8,11)-OH(5)); PA(i-20:0/20:3(8Z,11Z,14Z)-2OH(5,6)); PA(i-20:0/20:3(8Z,11Z,14Z)-O(5,6)); PA(i-20:0/20:4(5E,8Z,12Z,14Z)-OH(11R)); PA(i-20:0/20:4(5Z,7E,11Z,14Z)-OH(9)); PA(i-20:0/20:4(5Z,8Z,10E,14Z)-OH(12S)); PA(i-20:0/20:4(5Z,8Z,11Z,13E)+=O(15)); PA(i-20:0/20:4(5Z,8Z,11Z,13E)-OH(15S)); PA(i-20:0/20:4(5Z,8Z,11Z,14Z)-OH(16R)); PA(i-20:0/20:4(5Z,8Z,11Z,14Z)-OH(17)); PA(i-20:0/20:4(5Z,8Z,11Z,14Z)-OH(18R)); PA(i-20:0/20:4(5Z,8Z,11Z,14Z)-OH(19S)); PA(i-20:0/20:4(5Z,8Z,11Z,14Z)-OH(20)); PA(i-20:0/20:4(6E,8Z,11Z,13E)-2OH(5S,15S)); PA(i-20:0/20:4(6E,8Z,11Z,14Z)+=O(5)); PA(i-20:0/20:4(6E,8Z,11Z,14Z)-OH(5S)); PA(i-20:0/20:4(6Z,8E,10E,14Z)-2OH(5S,12R)); PA(i-20:0/20:4(7E,9E,11Z,13E)-3OH(5S,6R,15S)); PA(i-20:0/20:4(8Z,11Z,14Z,17Z)-2OH(5S,6R)); PA(i-20:0/20:5(5Z,8Z,10E,14Z,17Z)-OH(12)); PA(i-20:0/20:5(5Z,8Z,11Z,14Z,16E)-OH(18)); PA(i-20:0/20:5(5Z,8Z,11Z,14Z,16E)-OH(18R)); PA(i-20:0/20:5(6E,8Z,11Z,14Z,17Z)-OH(5)); PA(i-20:0/20:5(7Z,9Z,11E,13E,17Z)-3OH(5,6,15)); PA(i-20:0/21:0); PA(i-20:0/22:0); PA(i-20:0/22:5(4Z,7Z,10Z,13Z,19Z)-O(16,17)); PA(i-20:0/22:6(4Z,7Z,10Z,12E,16Z,19Z)-OH(14)); PA(i-20:0/22:6(4Z,7Z,10Z,13E,15E,19Z)-OH(17)); PA(i-20:0/22:6(4Z,7Z,11E,13Z,15E,19Z)-2OH(10S,17)); PA(i-20:0/22:6(4Z,8Z,10Z,13Z,16Z,19Z)-OH(7)); PA(i-20:0/22:6(5Z,7Z,10Z,13Z,16Z,19Z)-OH(4)); PA(i-20:0/22:6(5Z,8E,10Z,13Z,15E,19Z)-2OH(7S, 17S)); PA(i-20:0/5-iso PGF2VI); PA(i-20:0/6 keto-PGF1alpha); PA(i-20:0/8:0); PA(i-20:0/a-13:0); PA(i-20:0/a-15:0); PA(i-20:0/a-17:0); PA(i-20:0/a-21:0); PA(i-20:0/a-25:0); PA(i-20:0/i-12:0); PA(i-20:0/i-13:0); PA(i-20:0/i-14:0); PA(i-20:0/i-15:0); PA(i-20:0/i-16:0); PA(i-20:0/i-17:0); PA(i-20:0/i-18:0); PA(i-20:0/i-19:0); PA(i-20:0/i-20:0); PA(i-20:0/i-21:0); PA(i-20:0/i-22:0); PA(i-20:0/i-24:0); PA(i-20:0/LTE4); PA(i-20:0/PGD1); PA(i-20:0/PGD2); PA(i-20:0/PGE1); PA(i-20:0/PGE2); PA(i-20:0/PGF1alpha); PA(i-20:0/PGF2alpha); PA(i-20:0/PGJ2); PA(i-20:0/TXB2); PA(i-21:0/10:0); PA(i-21:0/12:0); PA(i-21:0/13:0); PA(i-21:0/14:0); PA(i-21:0/15:0); PA(i-21:0/16:0); PA(i-21:0/17:0); PA(i-21:0/18:0); PA(i-21:0/18:1(12Z)-2OH(9,10)); PA(i-21:0/18:1(12Z)-O(9S,10R)); PA(i-21:0/18:1(9Z)-O(12,13)); PA(i-21:0/18:2(10E,12Z)+=O(9)); PA(i-21:0/18:2(9Z,11E)+=O(13)); PA(i-21:0/18:3(10,12,15)-OH(9)); PA(i-21:0/18:3(9,11,15)-OH(13)); PA(i-21:0/19:0); PA(i-21:0/20:0); PA(i-21:0/20:3(5Z,11Z,14Z)-O(8,9)); PA(i-21:0/20:3(5Z,8Z,11Z)-O(14R,15S)); PA(i-21:0/20:3(5Z,8Z,14Z)-O(11S,12R)); PA(i-21:0/20:3(6,8,11)-OH(5)); PA(i-21:0/20:3(8Z,11Z,14Z)-2OH(5,6)); PA(i-21:0/20:3(8Z,11Z,14Z)-O(5,6)); PA(i-21:0/20:4(5E,8Z,12Z,14Z)-OH(11R)); PA(i-21:0/20:4(5Z,7E,11Z,14Z)-OH(9)); PA(i-21:0/20:4(5Z,8Z,10E,14Z)-OH(12S)); PA(i-21:0/20:4(5Z,8Z,11Z,13E)+=O(15)); PA(i-21:0/20:4(5Z,8Z,11Z,13E)-OH(15S)); PA(i-21:0/20:4(5Z,8Z,11Z,14Z)-OH(16R)); PA(i-21:0/20:4(5Z,8Z,11Z,14Z)-OH(17)); PA(i-21:0/20:4(5Z,8Z,11Z,14Z)-OH(18R)); PA(i-21:0/20:4(5Z,8Z,11Z,14Z)-OH(19S)); PA(i-21:0/20:4(5Z,8Z,11Z,14Z)-OH(20)); PA(i-21:0/20:4(6E,8Z,11Z,13E)-2OH(5S,15S)); PA(i-21:0/20:4(6E,8Z,11Z,14Z)+=O(5)); PA(i-21:0/20:4(6E,8Z,11Z,14Z)-OH(5S)); PA(i-21:0/20:4(6Z,8E,10E,14Z)-2OH(5S,12R)); PA(i-21:0/20:4(7E,9E,11Z,13E)-3OH(5S,6R,15S)); PA(i-21:0/20:4(8Z,11Z,14Z,17Z)-2OH(5S,6R)); PA(i-21:0/20:5(5Z,8Z,10E,14Z,17Z)-OH(12)); PA(i-21:0/20:5(5Z,8Z,11Z,14Z,16E)-OH(18)); PA(i-21:0/20:5(5Z,8Z,11Z,14Z,16E)-OH(18R)); PA(i-21:0/20:5(6E,8Z,11Z,14Z,17Z)-OH(5)); PA(i-21:0/20:5(7Z,9Z,11E,13E,17Z)-3OH(5,6,15)); PA(i-21:0/21:0); PA(i-21:0/22:0); PA(i-21:0/22:5(4Z,7Z,10Z,13Z,19Z)-O(16,17)); PA(i-21:0/22:6(4Z,7Z,10Z,12E,16Z,19Z)-OH(14)); PA(i-21:0/22:6(4Z,7Z,10Z,13E,15E,19Z)-OH(17)); PA(i-21:0/22:6(4Z,7Z,11E,13Z,15E,19Z)-2OH(10S,17)); PA(i-21:0/22:6(4Z,8Z,10Z,13Z,16Z,19Z)-OH(7)); PA(i-21:0/22:6(5Z,7Z,10Z,13Z,16Z,19Z)-OH(4)); PA(i-21:0/22:6(5Z,8E,10Z,13Z,15E,19Z)-2OH(7S, 17S)); PA(i-21:0/5-iso PGF2VI); PA(i-21:0/6 keto-PGF1alpha)

Gene Ontology
Function: lipid binding; binding

References
PMID 19159218, PMID 14702039, PMID 15489334, PMID 18669648, PMID 11780052, PMID 16335952, PMID 12966036, PMID 8132678, PMID 10333293